2-methyladeninyl adenosylcobamide biosynthesis from adenosylcobinamide-GDP in an organism or community that the file does not name
Subsystem of ecoli_k12-draft (kshitijtandon/fisabio-gapseq-workshop), a genome-scale metabolic model of an organism or community that the file does not name. It holds 6 reactions and 3 genes.

reaction | equation | compartment | EC | gene rule | PMID
rxn02897_c0: Nicotinate-nucleotide:dimethylbenzimidazole phospho-D-ribosyltransferase | Nicotinate ribonucleotide + Dimethylbenzimidazole <=> H+ + Niacin + alpha-Ribazole 5'-phosphate | cytosol | 2.4.2.21 | NP_416495.1 | -
rxn03150_c0: alpha-ribazole 5-phosphate phosphatase | H2O + alpha-Ribazole 5'-phosphate => Phosphate + alpha-Ribazole | cytosol | 3.1.3.73 | NP_415171.1 | -
rxn03538_c0: Adenosylcobalamin 5'-phosphate synthase | alpha-Ribazole + Adenosylcobinamide-GDP <=> H+ + GMP + Calomide | cytosol | 2.7.8.26 | NP_416496.1 | -
rxn10582_c0: Nicotinate-nucleotide 5-hydroxybenzimidazole phosphoribosyltransferase | Nicotinate ribonucleotide + 5-hydroxybenzimidazole => H+ + Niacin + N1-(5-Phospho-alpha-D-ribosyl)-5-hydroxybenzimidazole | cytosol | 2.4.2.21 | NP_416495.1 | -
rxn46006_c0: adenosylcobinamide-GDP ribazoletransferase | Adenosylcobinamide-GDP + N1-(5-Phospho-alpha-D-ribosyl)-5-hydroxybenzimidazole => H+ + GMP + Coalpha-[alpha-(5-hydroxybenzimidazolyl)]-Cobeta-adenosylcobamide 5'-phosphate | cytosol | 2.7.8.26 | NP_416496.1 | -
rxn48494_c0: adenosylcobalamin/?-ribazole phosphatase | H2O + Coalpha-[alpha-(5-hydroxybenzimidazolyl)]-Cobeta-adenosylcobamide 5'-phosphate => Phosphate + Coalpha-[alpha-(5-hydroxybenzimidazolyl)]-Cobeta-adenosylcobamide | cytosol | 3.1.3.73 | NP_415171.1 | -